A KEGG organism pathway
Organism: Actinomyces sp. oral taxon 897 (Prokaryotes > Bacteria > Actinomycetota > Actinomyces)
The steps and any description are KEGG's general ones. This genome's genes are matched to them by orthology.

## Reaction sequence 1
1) UDP-glucose <=> UDP-alpha-D-galactose (R00291, EC 5.1.3.2). Catalysed by UDP-glucose 4-epimerase: galE (C3V41_06125).
2) UDP-alpha-D-galactose <=> UDP-alpha-D-galactofuranose (R00505, EC 5.4.99.9). Catalysed by UDP-galactopyranose mutase: glf (C3V41_06040), glf (C3V41_06050).

## Reaction sequence 2 (genes listed for only part of it)
1) D-Galactose <=> alpha-D-Galactose (R10619, EC 5.1.3.3). Catalysed by aldose 1-epimerase: C3V41_06235.
2) alpha-D-Galactose => alpha-D-Galactose 1-phosphate. ATP + alpha-D-Galactose <=> ADP + alpha-D-Galactose 1-phosphate (R01092, EC 2.7.1.6). Catalysed by galactokinase: C3V41_01065, galK (C3V41_05950).
3) alpha-D-Galactose 1-phosphate + UDP-glucose <=> UDP-alpha-D-galactose + D-Glucose 1-phosphate. Reaction R00955. No gene is listed for this step.
4) UDP-alpha-D-galactose <=> UDP-glucose. Reaction R00291 (galE), as in step 1 of reaction sequence 1.

## Further reactions
  D-Tagatose 6-phosphate <=> D-Tagatose 1,6-bisphosphate. D-Tagatose 6-phosphate + ATP <=> D-Tagatose 1,6-bisphosphate + ADP (R03236, EC 2.7.1.11). Catalysed by 6-phosphofructokinase 1: C3V41_01275; ATP-dependent phosphofructokinase / diphosphate-dependent phosphofructokinase: C3V41_03080.
  D-Tagatose 6-phosphate <=> D-Tagatose 1,6-bisphosphate. CTP + D-Tagatose 6-phosphate <=> CDP + D-Tagatose 1,6-bisphosphate (R03237, EC 2.7.1.11). Catalysed by 6-phosphofructokinase 1: C3V41_01275.
  D-Tagatose 6-phosphate <=> D-Tagatose 1,6-bisphosphate. UTP + D-Tagatose 6-phosphate <=> UDP + D-Tagatose 1,6-bisphosphate (R03238, EC 2.7.1.11). Catalysed by 6-phosphofructokinase 1: C3V41_01275.
  D-Tagatose 6-phosphate <=> D-Tagatose 1,6-bisphosphate. ITP + D-Tagatose 6-phosphate <=> IDP + D-Tagatose 1,6-bisphosphate (R03239, EC 2.7.1.11). Catalysed by 6-phosphofructokinase 1: C3V41_01275.
  Lactose => alpha-D-Glucose + D-Galactose. Lactose + H2O <=> alpha-D-Glucose + D-Galactose (R01678, EC 3.2.1.23). Catalysed by beta-galactosidase: C3V41_08715.
  alpha-D-Glucose <=> alpha-D-Glucose 6-phosphate. ATP + alpha-D-Glucose <=> ADP + alpha-D-Glucose 6-phosphate (R01786, EC 2.7.1.2). Catalysed by glucokinase: C3V41_09575, C3V41_00800.
  Galactan => D-Galactose. Galactan + H2O <=> D-Galactose + Galactan (R01105, EC 3.2.1.23). Catalysed by beta-galactosidase: C3V41_08715; beta-galactosidase: C3V41_09240.
  alpha-D-Galactosyl-(1->3)-1D-myo-inositol <=> D-Galactose + myo-Inositol. alpha-D-Galactosyl-(1->3)-1D-myo-inositol + H2O <=> myo-Inositol + D-Galactose (R01194, EC 3.2.1.22). Catalysed by alpha-galactosidase: C3V41_01695.
  Raffinose => Sucrose. Raffinose + H2O <=> D-Galactose + Sucrose (R01103, EC 3.2.1.22). Catalysed by alpha-galactosidase: C3V41_01695.
  Sucrose => D-Glucose + D-Fructose. Sucrose + H2O <=> D-Fructose + D-Glucose (R00801, EC 3.2.1.10, 3.2.1.20, 3.2.1.26). Catalysed by oligo-1,6-glucosidase: C3V41_01250; alpha-glucosidase: C3V41_02510, C3V41_02530; beta-fructofuranosidase: C3V41_03040.
  Raffinose => Melibiose. Raffinose + H2O <=> Melibiose + D-Fructose (R02410, EC 3.2.1.26). Catalysed by beta-fructofuranosidase: C3V41_03040.
  Melibiose => D-Galactose + D-Glucose. Melibiose + H2O <=> D-Galactose + D-Glucose (R01101, EC 3.2.1.22). Catalysed by alpha-galactosidase: C3V41_01695.
  Stachyose => D-Galactose + Raffinose. Stachyose + H2O <=> Raffinose + D-Galactose (R03634, EC 3.2.1.22). Catalysed by alpha-galactosidase: C3V41_01695.
  Stachyose => D-Gal alpha 1->6D-Gal alpha 1->6D-Glucose. Stachyose + H2O <=> D-Gal alpha 1->6D-Gal alpha 1->6D-Glucose + D-Fructose (R03635, EC 3.2.1.26). Catalysed by beta-fructofuranosidase: C3V41_03040.
  D-Gal alpha 1->6D-Gal alpha 1->6D-Glucose => Melibiose + D-Galactose. D-Gal alpha 1->6D-Gal alpha 1->6D-Glucose + H2O <=> D-Galactose + Melibiose (R05549, EC 3.2.1.22). Catalysed by alpha-galactosidase: C3V41_01695.
  D-Glucose 1-phosphate <=> UDP-glucose. UTP + D-Glucose 1-phosphate <=> Diphosphate + UDP-glucose (R00289, EC 2.7.7.9). Catalysed by UTP--glucose-1-phosphate uridylyltransferase: C3V41_03435.
  D-Glucose 1-phosphate <=> alpha-D-Glucose 6-phosphate (R00959, EC 5.4.2.2). Catalysed by phosphoglucomutase: C3V41_09020.
  3-beta-D-Galactosyl-sn-glycerol <=> Glycerol + D-Galactose. 3-beta-D-Galactosyl-sn-glycerol + H2O <=> D-Galactose + Glycerol (R01104, EC 3.2.1.22). Catalysed by alpha-galactosidase: C3V41_01695.
  Epimelibiose <=> D-Mannose + D-Galactose. Epimelibiose + H2O <=> D-Mannose + D-Galactose (R01329, EC 3.2.1.22). Catalysed by alpha-galactosidase: C3V41_01695.
  Melibiitol <=> D-Sorbitol + D-Galactose. Melibiitol + H2O <=> D-Sorbitol + D-Galactose (R02926, EC 3.2.1.22). Catalysed by alpha-galactosidase: C3V41_01695.

Name of this pathway: Galactose metabolism - Actinomyces sp. oral taxon 897
KEGG pathway acto00052
Class: Metabolism > Carbohydrate metabolism

## Modules complete in this genome
  UDP-Galf biosynthesis, UDP-Glc => UDP-Galf (M01004)
